The Consensus Genome-Scale Metabolic Model of Yeast (hongzhonglu/digital_cell_course): Transport [c, n]
Organism: Saccharomyces cerevisiae S288C
49 reactions.

1. 1D-myo-inositol 1,3,4,5,6-pentakisphosphate diffusion (r_1560)
   myo-inositol 1,3,4,5,6-pentakisphosphate [cytoplasm] <=> myo-inositol 1,3,4,5,6-pentakisphosphate [nucleus]
   MetaNetX MNXR125284

2. 2-oxoglutarate transport (r_1587)
   2-oxoglutarate [cytoplasm] <=> 2-oxoglutarate [nucleus]
   MetaNetX MNXR95663

3. acetate transport (r_1635)
   acetate [cytoplasm] <=> acetate [nucleus]
   MetaNetX MNXR95431

4. acetyl-CoA transport (r_1637)
   acetyl-CoA [cytoplasm] <=> acetyl-CoA [nucleus]
   MetaNetX MNXR95223

5. ADP transport (r_1644)
   ADP [cytoplasm] <=> ADP [nucleus]
   MetaNetX MNXR95484

6. AMP transport (r_1656)
   AMP [nucleus] <=> AMP [cytoplasm]
   MetaNetX MNXR95830

7. ATP diffusion (r_1660)
   ATP [cytoplasm] <=> ATP [nucleus]
   MetaNetX MNXR96140

8. bicarbonate transport (r_1669)
   bicarbonate [cytoplasm] <=> bicarbonate [nucleus]
   MetaNetX MNXR100484

9. CDP transport (r_1675)
   CDP [cytoplasm] <=> CDP [nucleus]
   MetaNetX MNXR96562

10. CO2 transport (r_1694)
   CO2 [nucleus] <=> CO2 [cytoplasm]
   MetaNetX MNXR96810

11. coenzyme A transport (r_1699)
   CoA [cytoplasm] <=> CoA [nucleus]
   MetaNetX MNXR96815

12. dADP transport (r_1720)
   dADP [cytoplasm] <=> dADP [nucleus]
   MetaNetX MNXR97082

13. dCDP transport (r_1721)
   dCDP [cytoplasm] <=> dCDP [nucleus]
   MetaNetX MNXR97182

14. deamino-NAD+ diffusion (r_1726)
   deamido-NAD(+) [cytoplasm] <=> deamido-NAD(+) [nucleus]
   MetaNetX MNXR97625

15. dGDP transport (r_1737)
   dGDP [cytoplasm] <=> dGDP [nucleus]
   MetaNetX MNXR97314

16. dUDP diffusion (r_1751)
   dUDP [cytoplasm] <=> dUDP [nucleus]
   MetaNetX MNXR97812

17. dUMP transport (r_1752)
   dUMP [cytoplasm] <=> dUMP [nucleus]
   MetaNetX MNXR97813

18. GDP transport (r_1802)
   GDP [cytoplasm] <=> GDP [nucleus]
   MetaNetX MNXR100096

19. H+ diffusion (r_1829)
   H+ [cytoplasm] <=> H+ [nucleus]
   MetaNetX MNXR100765

20. hydrogen peroxide transport (r_1839)
   hydrogen peroxide [cytoplasm] <=> hydrogen peroxide [nucleus]
   MetaNetX MNXR98640

21. inositol hexakisphosphate transport (r_1849)
   myo-inositol hexakisphosphate [cytoplasm] <=> myo-inositol hexakisphosphate [nucleus]
   MetaNetX MNXR101585

22. L-glutamate transport (r_1890)
   L-glutamate [cytoplasm] <=> L-glutamate [nucleus]
   MetaNetX MNXR100301

23. L-glutamine transport (r_1892)
   L-glutamine [cytoplasm] <=> L-glutamine [nucleus]
   MetaNetX MNXR100259

24. nicotinamide diffusion (r_1966)
   nicotinamide [cytoplasm] <=> nicotinamide [nucleus]
   MetaNetX MNXR101918

25. NMN transport (r_1970)
   NMN [cytoplasm] <=> NMN [nucleus]
   MetaNetX MNXR101972

26. UMP transport (r_2089)
   UMP [cytoplasm] <=> UMP [nucleus]
   MetaNetX MNXR105127

27. water diffusion (r_2097)
   H2O [cytoplasm] <=> H2O [nucleus]
   MetaNetX MNXR98641

28. 1-phosphatidyl-1D-myo-inositol 4,5-bisphosphate (1-16:0, 2-16:1) transport, nucleus-cytoplasm (r_3632)
   1-phosphatidyl-1D-myo-inositol 4,5-bisphosphate (1-16:0, 2-16:1) [nucleus] <=> 1-phosphatidyl-1D-myo-inositol 4,5-bisphosphate (1-16:0, 2-16:1) [cytoplasm]

29. 1-phosphatidyl-1D-myo-inositol 4,5-bisphosphate (1-16:1, 2-16:1) transport, nucleus-cytoplasm (r_3633)
   1-phosphatidyl-1D-myo-inositol 4,5-bisphosphate (1-16:1, 2-16:1) [nucleus] <=> 1-phosphatidyl-1D-myo-inositol 4,5-bisphosphate (1-16:1, 2-16:1) [cytoplasm]

30. 1-phosphatidyl-1D-myo-inositol 4,5-bisphosphate (1-18:0, 2-16:1) transport, nucleus-cytoplasm (r_3634)
   1-phosphatidyl-1D-myo-inositol 4,5-bisphosphate (1-18:0, 2-16:1) [nucleus] <=> 1-phosphatidyl-1D-myo-inositol 4,5-bisphosphate (1-18:0, 2-16:1) [cytoplasm]

31. 1-phosphatidyl-1D-myo-inositol 4,5-bisphosphate (1-18:1, 2-16:1) transport, nucleus-cytoplasm (r_3635)
   1-phosphatidyl-1D-myo-inositol 4,5-bisphosphate (1-18:1, 2-16:1) [nucleus] <=> 1-phosphatidyl-1D-myo-inositol 4,5-bisphosphate (1-18:1, 2-16:1) [cytoplasm]

32. 1-phosphatidyl-1D-myo-inositol 4,5-bisphosphate (1-16:0, 2-18:1) transport, nucleus-cytoplasm (r_3636)
   1-phosphatidyl-1D-myo-inositol 4,5-bisphosphate (1-16:0, 2-18:1) [nucleus] <=> 1-phosphatidyl-1D-myo-inositol 4,5-bisphosphate (1-16:0, 2-18:1) [cytoplasm]

33. 1-phosphatidyl-1D-myo-inositol 4,5-bisphosphate (1-16:1, 2-18:1) transport, nucleus-cytoplasm (r_3637)
   1-phosphatidyl-1D-myo-inositol 4,5-bisphosphate (1-16:1, 2-18:1) [nucleus] <=> 1-phosphatidyl-1D-myo-inositol 4,5-bisphosphate (1-16:1, 2-18:1) [cytoplasm]

34. 1-phosphatidyl-1D-myo-inositol 4,5-bisphosphate (1-18:0, 2-18:1) transport, nucleus-cytoplasm (r_3638)
   1-phosphatidyl-1D-myo-inositol 4,5-bisphosphate (1-18:0, 2-18:1) [nucleus] <=> 1-phosphatidyl-1D-myo-inositol 4,5-bisphosphate (1-18:0, 2-18:1) [cytoplasm]

35. 1-phosphatidyl-1D-myo-inositol 4,5-bisphosphate (1-18:1, 2-18:1) transport, nucleus-cytoplasm (r_3639)
   1-phosphatidyl-1D-myo-inositol 4,5-bisphosphate (1-18:1, 2-18:1) [nucleus] <=> 1-phosphatidyl-1D-myo-inositol 4,5-bisphosphate (1-18:1, 2-18:1) [cytoplasm]

36. diglyceride (1-16:0, 2-16:1) transport, nucleus-cytoplasm (r_3640)
   diglyceride (1-16:0, 2-16:1) [nucleus] <=> diglyceride (1-16:0, 2-16:1) [cytoplasm]

37. diglyceride (1-16:1, 2-16:1) transport, nucleus-cytoplasm (r_3641)
   diglyceride (1-16:1, 2-16:1) [nucleus] <=> diglyceride (1-16:1, 2-16:1) [cytoplasm]

38. diglyceride (1-18:0, 2-16:1) transport, nucleus-cytoplasm (r_3642)
   diglyceride (1-18:0, 2-16:1) [nucleus] <=> diglyceride (1-18:0, 2-16:1) [cytoplasm]

39. diglyceride (1-18:1, 2-16:1) transport, nucleus-cytoplasm (r_3643)
   diglyceride (1-18:1, 2-16:1) [nucleus] <=> diglyceride (1-18:1, 2-16:1) [cytoplasm]

40. diglyceride (1-16:0, 2-18:1) transport, nucleus-cytoplasm (r_3644)
   diglyceride (1-16:0, 2-18:1) [nucleus] <=> diglyceride (1-16:0, 2-18:1) [cytoplasm]

41. diglyceride (1-16:1, 2-18:1) transport, nucleus-cytoplasm (r_3645)
   diglyceride (1-16:1, 2-18:1) [nucleus] <=> diglyceride (1-16:1, 2-18:1) [cytoplasm]

42. diglyceride (1-18:0, 2-18:1) transport, nucleus-cytoplasm (r_3646)
   diglyceride (1-18:0, 2-18:1) [nucleus] <=> diglyceride (1-18:0, 2-18:1) [cytoplasm]

43. diglyceride (1-18:1, 2-18:1) transport, nucleus-cytoplasm (r_3647)
   diglyceride (1-18:1, 2-18:1) [nucleus] <=> diglyceride (1-18:1, 2-18:1) [cytoplasm]

44. ADP-ribose transport (r_4603)
   ADP-ribose [cytoplasm] <=> ADP-ribose [nucleus]
   MetaNetX MNXR95481
   Note: added after Gapfilling (PR #185); unknown transporter

45. UDP transport (r_4610)
   UDP [cytoplasm] <=> UDP [nucleus]
   MetaNetX MNXR105076
   Note: added after Gapfilling (PR #185); unknown transporter

46. TRX1 disulphide transport (r_4612)
   TRX1 disulphide [cytoplasm] <=> TRX1 disulphide [nucleus]
   MetaNetX MNXR104921
   Note: added after Gapfilling (PR #185); seed:rxn13406; unknown transporter

47. (R)-acetoin transport (r_4614)
   (R)-acetoin [cytoplasm] + H+ [cytoplasm] <=> H+ [nucleus] + (R)-acetoin [nucleus]
   MetaNetX MNXR95426
   Note: added after Gapfilling (PR #185); unknown transporter

48. S-adenosyl-L-methionine transport (r_4617)
   S-adenosyl-L-methionine [cytoplasm] <=> S-adenosyl-L-methionine [nucleus]
   MetaNetX MNXR95809
   Note: added after Gapfilling (PR #185); seed:rxn09784;unknown transporter

49. polyphosphate transport, c-n (r_4746)
   H+ [cytoplasm] + polyphosphate [cytoplasm] <=> H+ [nucleus] + polyphosphate [nucleus]
   Note: Volatile esters and polyphosphate curation (PR #337)